AGORA2 Escherichia coli IHE3034: Inositol phosphate metabolism
Organism: Escherichia coli IHE3034
9 reactions and 9 genes.

- H2O + 1-phosphatidyl-1D-myo-inositol 3,4-bisphosphate(5-) => 1-phosphatidyl-1D-myo-inositol 3-phosphate(3-) + phosphate in the cytosol. 1-Phosphatidyl-1D-Myo-Inositol-3, 4-Bisphosphate 4-Phosphohydrolase (EC 3.1.3.66), encoded by ECOK1_RS24420.
- ATP + 1D-myo-inositol 1,4,5-trisphosphate(6-) => ADP + H+ + 1D-myo-inositol 1,3,4,5-tetrakisphosphate(8-) in the cytosol. Inositol-1, 4, 5-Trisphosphate 3-Kinase, encoded by WP_000570549.1 or ECOK1_RS05050.
- H2O + 1D-myo-inositol 1-phosphate(2-) => myo-inositol + phosphate in the cytosol. Myo-Inositol 1-Phosphatase (EC 3.1.3.25), encoded by ECOK1_RS15035.
- H2O + 1D-myo-Inositol 3,4-bisphosphate => 1D-myo-inositol 3-phosphate(2-) + phosphate in the cytosol. Inositol-3, 4-Bisphosphate 4-Phosphatase (EC 3.1.3.66), encoded by ECOK1_RS24420.
- H2O + 1D-myo-inositol 3-phosphate(2-) => myo-inositol + phosphate in the cytosol. Myo-Inositol 3-Phosphatase (EC 3.1.3.25), encoded by ECOK1_RS15035.
- H2O + 1D-myo-inositol 4-phosphate(2-) => myo-inositol + phosphate in the cytosol. Myo-Inositol 4-Phosphatase (EC 3.1.3.25), encoded by ECOK1_RS15035.
- H2O + myo-inositol hexakisphosphate(12-) <=> myo-inositol 1,3,4,5,6-pentakisphosphate(10-) + phosphate in the cytosol. myo-Inositol-hexakisphosphate 6-phosphohydrolase, encoded by WP_001132964.1 or ECOK1_RS25550.
- H2O + 1-phosphatidyl-1D-myo-inositol 3,4,5-trisphosphate(7-) <=> phosphatidylinositol 4,5-bisphosphate + phosphate in the cytosol. Phosphatidylinositol-3,4,5-trisphosphate 3-phosphohydrolase, encoded by WP_000949113.1.
- ATP + 1-phosphatidyl-1D-myo-inositol 4-phosphate(3-) <=> ADP + H+ + phosphatidylinositol 4,5-bisphosphate in the cytosol. ATP:1-phosphatidyl-1D-myo-inositol-4-phosphate 5-phosphotransferase, encoded by WP_000818618.1 or WP_000193383.1.